Lysine degradation in Cellulophaga lytica DSM 7489
Subsystem of KBase model GCF_000190595.1, a genome-scale metabolic model of Cellulophaga lytica DSM 7489. It holds 3 reactions and 4 genes.
The model file names no subsystems; reactions are grouped by the subsystem or pathway that their identifiers have in BiGG, VMH, KEGG or MetaCyc, so a group may be only a fragment of its pathway.

- 2-Oxo-6-aminocaproate => H2O + H+ + delta1-Piperideine-2-carboxylate in the cytosol. 6-Amino-2-oxohexanoate cyclation, no gene assigned. KEGG R04175.
- NADH + H+ + Crotonyl-CoA => NAD + Butyryl-CoA in the cytosol. Butanoyl-CoA:(acceptor) 2,3-oxidoreductase (EC 1.3.1.44, 1.3.8.1), encoded by CELLY_RS12800 and CELLY_RS10235 and CELLY_RS02710. KEGG R01171.
- H2O + NAD + Saccharopine <=> NADH + L-Glutamate + H+ + 2-Aminoadipate 6-semialdehyde in the cytosol. N6-(L-1,3-Dicarboxypropyl)-L-lysine:NAD+ oxidoreductase (EC 1.5.1.9), encoded by CELLY_RS11350. KEGG R02313.